One subsystem of 860.19 (emmamglass/Bacterial_Pathogens_GENRE_Database), a genome-scale metabolic model of Fusobacterium periodonticum: 62 reactions and 76 genes.
The model file names no subsystems; reactions are grouped by the subsystem or pathway that their identifiers have in BiGG, VMH, KEGG or MetaCyc, so a group may be only a fragment of its pathway.
Gene identifiers with a prefix, such as coz:A3Q34_09595, appear to be sequence matches in KEGG and can belong to other species.

reaction | equation | compartment | EC | gene rule | PMID
Sulfate Adenylyltransferase | APS + PPi → Sulfate + ATP | cytosol | 2.7.7.4 | coz:A3Q34_09595 or ipo:Ilyop_2848 or ctyk:CTK_C12920 or pmob:HG718_01310 or nmv:NITMOv2_0338 or azm:DM194_02820 | -
Phosphoribosylaminoimidazole-Succinocarboxamide Synthetase | L-Aspartate + 5'-Phosphoribosyl-4-carboxy-5-aminoimidazole + ATP → SAICAR + ADP + Phosphate + 2 H+ | cytosol | 6.3.2.6 | fpei:C4N17_03755 | -
6-N-(1,2-Dicarboxyethyl)Amp Amp-Lyase | SAICAR ⇌ Fumarate + AICAR | cytosol | 4.3.2.2 | fpei:C4N17_01290 | -
6-N-(1,2-dicarboxyethyl)AMP AMP-lyase | Adenylosuccinate ⇌ AMP + Fumarate | cytosol | 4.3.2.2 | fpei:C4N17_01290 | -
10-Formyltetrahydrofolate:5'-phosphoribosyl-5-amino-4- | 10-Formyltetrahydrofolate + AICAR ⇌ FAICAR + Tetrahydrofolate | cytosol | 2.1.2.3 | fpei:C4N17_03775 | -
Phosphoribosylglycinamide Formyltransferase | 10-Formyltetrahydrofolate + GAR ⇌ H+ + Tetrahydrofolate + N-Formyl-GAR | cytosol | 2.1.2.2 | fpei:C4N17_03770 | -
Phosphoribosylformylglycinamidine Synthase | H2O + ATP + L-Glutamine + N-Formyl-GAR → ADP + Phosphate + L-Glutamate + H+ + 5'-Phosphoribosylformylglycinamidine | cytosol | 6.3.5.3 | fpei:C4N17_03745 | -
Phosphoribosylformylglycinamidine Cyclo-Ligase | 5'-Phosphoribosylformylglycinamidine + ATP ⇌ AIR + ADP + Phosphate + H+ | cytosol | 6.3.3.1 | fpei:C4N17_03765 | -
IMP 1,2-hydrolase (decyclizing) | FAICAR → H2O + IMP | cytosol | 2.1.2.3, 3.5.4.10 | fpei:C4N17_03775 | -
IMP dehydrogenase | IMP + H2O + NAD ⇌ XMP + NADH + H+ | cytosol | 1.1.1.205 | fpei:C4N17_06860 or aae:aq_2023 | -
Gmp Synthetase | ATP + NH3 + XMP → PPi + AMP + 3 H+ + GMP | cytosol | 6.3.4.1, 6.3.5.2 | fpei:C4N17_00490 or lsz:JCM16776_0247 | -
Guanylate Kinase | ATP + H+ + GMP ⇌ ADP + GDP | cytosol | 2.7.4.8 | fpei:C4N17_09470 | -
GMP synthase | H2O + ATP + L-Glutamine + XMP → PPi + AMP + L-Glutamate + 3 H+ + GMP | cytosol | 6.3.5.2 | fpei:C4N17_00490 or lsz:JCM16776_0247 | -
ADENYLOSUCCINATE-SYNTHASE-RXN | GTP + L-Aspartate + IMP → Phosphate + GDP + 2 H+ + Adenylosuccinate | cytosol | 6.3.4.4 | fpei:C4N17_11440 | -
Adenylylsulfate Kinase | ATP + APS ⇌ 3-phosphoadenylylsulfate + ADP + H+ | cytosol | 2.7.1.25 | ipo:Ilyop_2848 or ctyk:CTK_C12920 or pmob:HG718_01310 or nmv:NITMOv2_0338 or azm:DM194_02820 | -
Deoxyadenosine 5'-Triphosphate:Dna Deoxynucleotidyltransferase (Dna-Directed) | PPi → dATP | cytosol | 2.7.7.7 | fpei:C4N17_02490 or fpei:C4N17_03575 or fpei:C4N17_03605 or dav:DESACE_03905 or cau:Caur_1621 or fpei:C4N17_09120 or gen:GM3709_1375 or fpei:C4N17_02165 or ere:EUBREC_1560 or fpei:C4N17_12550 or cts:Ctha_0031 or aaxa:NCTC10138_00417 or fpei:C4N17_07025 or fpei:C4N17_01410 | -
dATP:pyruvate 2-O-phosphotransferase | Phosphoenolpyruvate + H+ + dADP ⇌ Pyruvate + dATP | cytosol | 2.7.1.40 | fpei:C4N17_10235 | -
GTP:pyruvate 2-O-phosphotransferase | GDP + Phosphoenolpyruvate + H+ ⇌ Pyruvate + GTP | cytosol | 2.7.1.40 | fpei:C4N17_10235 | -
dATP:pyruvate O2-phosphotransferase | Phosphoenolpyruvate + H+ + dGDP ⇌ Pyruvate + dGTP | cytosol | 2.7.1.40 | fpei:C4N17_10235 | -
2'-Deoxyguanosine 5'-triphosphate diphosphohydrolase | H2O + dGTP → PPi + 2 H+ + dGMP | cytosol | 3.6.1.-, 3.6.1.19 | ntr:B0W44_04475 or gct:GC56T3_0826 or ful:C4N20_02265 | -
Dgmp Phosphotransferase | dGMP + ATP + H+ ⇌ dGDP + ADP | cytosol | 2.7.4.12, 2.7.4.8 | fpei:C4N17_09470 | -
2'-Deoxyguanosine 5'-diphosphate:oxidized-thioredoxin | GDP + trdrd ⇌ H2O + dGDP + trdox | cytosol | 1.17.4.1 | fpei:C4N17_10060 or psor:RSJ16_14285 or fpd:CTM68_04945 | -
2'-Deoxyadenosine 5'-diphosphate:oxidized-thioredoxin | ADP + trdrd ⇌ dADP + H2O + trdox | cytosol | 1.17.4.1 | fpei:C4N17_10060 or psor:RSJ16_14285 or fpd:CTM68_04945 | -
Atp:Damp Phosphotransferase | dAMP + ATP + H+ ⇌ ADP + dADP | cytosol | 2.7.4.11, 2.7.4.3 | fpei:C4N17_02510 | -
dGTP triphosphohydrolase | H2O + dGTP ⇌ Deoxyguanosine + H+ + Triphosphate | cytosol | 3.1.5.1 | lvs:LOKVESSMR4R_01654 | -
Deoxyguanosine 5'-Triphosphate:Dna Deoxynucleotidyltransferase (Dna-Directed) | PPi → dGTP | cytosol | 2.7.7.7 | fpei:C4N17_02490 or fpei:C4N17_03575 or fpei:C4N17_03605 or dav:DESACE_03905 or cau:Caur_1621 or fpei:C4N17_09120 or gen:GM3709_1375 or fpei:C4N17_02165 or ere:EUBREC_1560 or fpei:C4N17_12550 or cts:Ctha_0031 or aaxa:NCTC10138_00417 or fpei:C4N17_07025 or fpei:C4N17_01410 | -
3.6.4.9-RXN | H2O + ATP → ADP + Phosphate + H+ | cytosol | 3.6.1.15, 3.6.1.3, 3.6.1.5 | saf:SULAZ_1426 or fpei:C4N17_02500 or mhw:ACT01_02145 or gmo:NCTC11323_01506 or csep:CP523_11510 or fpei:C4N17_04665 or mana:MAMMFC1_02834 | -
APS:ATP adenylyltransferase | ATP + APS → AppppA + Sulfate + H+ | cytosol | 2.7.7.53 | pfi:PFC_04760 | -
Bis(5'-Nucleosyl)-Tetraphosphatase (Symmetrical) | H2O + AppppA ⇌ 2 ADP | cytosol | 3.6.1.41 | coo:CCU_09870 or bbay:A4V04_08670 | -
ADP:ATP adenylyltransferase | ATP + ADP → Phosphate + H+ + AppppA | cytosol | 2.7.7.53 | pfi:PFC_04760 | -
Adenylate Cyclase, Nucleus | ATP → cAMP + PPi + H+ | cytosol | 4.6.1.1 | ter:Tery_3412 or sok:D0B54_20820 | -
Adenosine 3',5'-Phosphate 5'-Nucleotidohydrolase, Nucleus | H2O + cAMP → AMP + H+ | cytosol | 3.1.4.17, 3.1.4.53 | eio:H9L01_08020 | -
Guanylate Cyclase, Nucleus | GTP → cGMP + PPi + H+ | cytosol | 4.6.1.1, 4.6.1.2 | ter:Tery_3412 or sok:D0B54_20820 | -
Hypoxanthine Phosphoribosyltransferase | HYXN + PRPP → PPi + H+ + IMP | cytosol | 2.4.2.8 | fpei:C4N17_01375 | -
Diphosphate 5-Phospho-Alpha-D-Ribosyltransferase | Guanine + PRPP → GMP + PPi + H+ | cytosol | 2.4.2.22, 2.4.2.7, 2.4.2.8 | fpei:C4N17_01375 or syf:Synpcc7942_2454 or fpei:C4N17_01020 or fpei:C4N17_12655 | -
Xmp:Pyrophosphate Phosphoribosyltransferase | XAN + PRPP → PPi + H+ + XMP | cytosol | 2.4.2.22, 2.4.2.8 | fpei:C4N17_01375 | -
AMP polynucleotidylexotransferase | PPi → ATP | cytosol | 2.7.7.19, 2.7.7.48, 2.7.7.6 | fpei:C4N17_09465 or fpei:C4N17_06945 or fpei:C4N17_09480 or fpei:C4N17_09485 | -
Gtp:Rna Guanylyltransferase (Dna-Directed) | PPi → GTP | cytosol | 2.7.7.48, 2.7.7.6 | fpei:C4N17_09465 or fpei:C4N17_06945 or fpei:C4N17_09480 or fpei:C4N17_09485 | -
1-(5'-Phosphoribosyl)-5-Amino-4-Imidazolecarboxamide:Pyrophosphate Phosphoribosyltransferase | 5-Amino-4-imidazolecarboxyamide + PRPP → AICAR + PPi + H+ | cytosol | 2.4.2.7 | syf:Synpcc7942_2454 or fpei:C4N17_01020 or fpei:C4N17_12655 | -
Adp-Ribose Pyrophosphatase | ADPribose + H2O → AMP + 2 H+ + ribose-5-phosphate | cytosol | 3.6.1.-, 3.6.1.13, 3.6.1.21 | fus:HMPREF0409_00834 or fpei:C4N17_03660 | -
Gtp Diphosphokinase | ATP + GTP ⇌ AMP + 2 H+ + Guanosine 5'-triphosphate,3'-diphosphate | cytosol | 2.7.6.5 | fpei:C4N17_12650 or fpei:C4N17_07720 | -
Guanosine-5'-Triphosphate,3'-Diphosphate Pyrophosphatase | Guanosine 5'-triphosphate,3'-diphosphate + H2O → Guanosine 3',5'-bis(diphosphate) + Phosphate + H+ | cytosol | 3.6.1.11, 3.6.1.40 | tid:Thein_0147 or tav:G4V39_10830 or fus:HMPREF0409_00555 | -
Guanosine-3',5'-bis(diphosphate) 3'-pyrophosphohydrolase | H2O + Guanosine 3',5'-bis(diphosphate) → PPi + GDP | cytosol | 3.1.7.2 | fpei:C4N17_12650 | -
Polyribonucleotide:Phosphate Guanylyltransferase | Phosphate → GDP | cytosol | 2.7.7.8 | marr:BKP56_08230 or fpei:C4N17_08600 | -
Polyribonucleotide:Phosphate Adenylyltransferase | Phosphate → ADP | cytosol | 2.7.7.8 | marr:BKP56_08230 or fpei:C4N17_08600 | -
5-carboxyamino-1-(5-phospho-D-ribosyl)imidazole carboxymutase | 5'-Phosphoribosyl-4-carboxy-5-aminoimidazole → 5-phosphoribosyl-5-carboxyaminoimidazole + H+ | cytosol | 5.4.99.18 | fpei:C4N17_03750 | -
2'-Deoxyinosine-5'-triphosphate pyrophosphohydrolase | dITP + H2O → dIMP + PPi + 2 H+ | cytosol | 3.6.1.-, 3.6.1.19 | ntr:B0W44_04475 or gct:GC56T3_0826 or ful:C4N20_02265 | -
XTP pyrophosphohydrolase | XTP + H2O → PPi + 2 H+ + XMP | cytosol | 3.6.1.-, 3.6.1.19, 3.6.1.66 | ntr:B0W44_04475 or gct:GC56T3_0826 or ful:C4N20_02265 | -
GTP diphosphohydrolase (diphosphate-forming) | H2O + GTP → PPi + 2 H+ + GMP | cytosol | 3.6.1.19, 3.6.1.8 | ntr:B0W44_04475 or gct:GC56T3_0826 or ful:C4N20_02265 | -
Inosine 5'-triphosphate pyrophosphohydrolase | H2O + ITP → PPi + 2 H+ + IMP | cytosol | 3.6.1.-, 3.6.1.19, 3.6.1.8 | ntr:B0W44_04475 or gct:GC56T3_0826 or ful:C4N20_02265 | -
Glutamine Ribosylpyrophosphate 5-Phosphate Amidotransferase | H2O + L-Glutamine + PRPP → PPi + L-Glutamate + H+ + 5-Phosphoribosylamine | cytosol | 2.4.2.14 | fpei:C4N17_03760 | -
Phosphoribosylglycinamide Synthetase | 5-Phosphoribosylamine + ATP + Glycine → GAR + ADP + Phosphate + H+ | cytosol | 6.3.4.13 | fpei:C4N17_03785 | -
Adenylokinase | ATP + AMP + H+ ⇌ 2 ADP | cytosol | 2.7.4.3 | fpei:C4N17_02510 | -
Deoxyguanosine:orthophosphate ribosyltransferase | deoxyribose-1-phosphate + Guanine → Phosphate + Deoxyguanosine | cytosol | 2.4.2.1, 2.4.2.4 | fpei:C4N17_08260 or apv:Apar_0977 | -
Purine Nucleoside Phosphorylase | Adenosine + Phosphate ⇌ Adenine + Ribose 1-phosphate | cytosol | 2.4.2.1 | fpei:C4N17_08260 or apv:Apar_0977 | -
ADENPRIBOSYLTRAN-RXN | Adenine + PRPP → PPi + AMP + H+ | cytosol | 2.4.2.7, 2.4.2.8 | fpei:C4N17_01375 or syf:Synpcc7942_2454 or fpei:C4N17_01020 or fpei:C4N17_12655 | -
Deoxyadenosine:orthophosphate ribosyltransferase | Adenine + deoxyribose-1-phosphate → Deoxyadenosine + Phosphate | cytosol | 2.4.2.1 | fpei:C4N17_08260 or apv:Apar_0977 | -
ATP:deoxyadenosine 5'-phosphotransferase | ATP + Deoxyadenosine ⇌ ADP + H+ + dAMP | cytosol | 2.7.1.76 | - | -
Inosine:Phosphate Alpha-D-Ribosyltransferase | HYXN + Ribose 1-phosphate → Inosine + Phosphate | cytosol | 2.4.2.1, 2.4.2.15 | fpei:C4N17_08260 or apv:Apar_0977 | -
Xanthosine:Orthophosphate Ribosyltransferase | XAN + Ribose 1-phosphate → Xanthosine + Phosphate | cytosol | 2.4.2.-, 2.4.2.1 | fpei:C4N17_08260 or apv:Apar_0977 | -
Purine Nucleoside Phosphorylase | Guanine + Ribose 1-phosphate → Guanosine + Phosphate | cytosol | 2.4.2.1, 2.4.2.15 | fpei:C4N17_08260 or apv:Apar_0977 | -
Deoxyinosine:orthophosphate ribosyltransferase | HYXN + deoxyribose-1-phosphate → Deoxyinosine + Phosphate | cytosol | 2.4.2.1, 2.4.2.4 | fpei:C4N17_08260 or apv:Apar_0977 | -

Subsystem: Purine metabolism